One subsystem of ftinit_iMiceBrain_prerefined (BaloniLab/iMiceBrain), a genome-scale metabolic model of Mus musculus: 11 reactions and 9 genes.

- H2O + L-Glutamine + 5-Phospho-Alpha-D-Ribose 1-Diphosphate → L-Glutamate + Diphosphate + 5-Phospho-Beta-D-Ribosylamine in the cytoplasm. Glutamine phosphoribosyldiphosphate amidotransferase (EC 2.4.2.14), encoded by Ppat.
- ATP + Glycine + 5-Phospho-Beta-D-Ribosylamine → ADP + H+ + Orthophosphate + N1-(5-Phospho-D-Ribosyl)Glycinamide in the cytoplasm. Phosphoribosylglycinamide synthase (EC 6.3.4.13), encoded by Gart.
- 10-Formyltetrahydrofolate + N1-(5-Phospho-D-Ribosyl)Glycinamide ⇌ H+ + 5,6,7,8-Tetrahydrofolate + N2-Formyl-N1-(5-Phospho-D-Ribosyl)Glycinamide in the cytoplasm. Phosphoribosylglycinamide formyltransferase (EC 2.1.2.2), encoded by Gart.
- H2O + ATP + L-Glutamine + N2-Formyl-N1-(5-Phospho-D-Ribosyl)Glycinamide → ADP + H+ + Orthophosphate + L-Glutamate + 2-(Formamido)-N1-(5-Phospho-D-Ribosyl)Acetamidine in the cytoplasm. Phosphoribosylformylglycinamidine synthase (EC 6.3.5.3), encoded by Pfas.
- ATP + 2-(Formamido)-N1-(5-Phospho-D-Ribosyl)Acetamidine → ADP + 2 H+ + Orthophosphate + 5-Amino-1-(5-Phospho-D-Ribosyl)Imidazole in the cytoplasm. Phosphoribosylaminoimidazole synthase (EC 6.3.3.1), encoded by Gart.
- CO2 + 5-Amino-1-(5-Phospho-D-Ribosyl)Imidazole ⇌ H+ + 5-Amino-1-(5-Phospho-D-Ribosyl)Imidazole-4-Carboxylate in the cytoplasm. Phosphoribosylaminoimidazole carboxylase (EC 4.1.1.21), encoded by Paics.
- ATP + L-Aspartate + 5-Amino-1-(5-Phospho-D-Ribosyl)Imidazole-4-Carboxylate → ADP + H+ + Orthophosphate + (S)-2-[5-Amino-1-(5-Phospho-D-Ribosyl)Imidazole-4-Carboxamido]Succinate in the cytoplasm. Phosphoribosylaminoimidazolesuccinocarboxamide synthase (EC 6.3.2.6), encoded by Paics.
- (S)-2-[5-Amino-1-(5-Phospho-D-Ribosyl)Imidazole-4-Carboxamido]Succinate → Fumarate + 5-Amino-1-(5-Phospho-D-Ribosyl)Imidazole-4-Carboxamide in the cytoplasm. Adenylosuccinate lyase (EC 4.3.2.2), encoded by Adsl.
- 10-Formyltetrahydrofolate + 5-Amino-1-(5-Phospho-D-Ribosyl)Imidazole-4-Carboxamide ⇌ 5,6,7,8-Tetrahydrofolate + 5-Formamido-1-(5-Phospho-D-Ribosyl)Imidazole-4-Carboxamide in the cytoplasm. Phosphoribosylaminoimidazolecarboxamide formyltransferase (EC 2.1.2.3), encoded by Atic.
- H2O + Inosine-5'-Monophosphate ⇌ 5-Formamido-1-(5-Phospho-D-Ribosyl)Imidazole-4-Carboxamide in the cytoplasm. IMP cyclohydrolase (EC 2.1.2.3, 3.5.4.10), encoded by Atic.
- GTP + Uridine → H+ + GDP + Uridine-5'-Monophosphate in the cytoplasm. Uridine kinase (GTP:Uridine) (EC 2.7.1.48), encoded by Uck1 or Uck2 or Uckl1.

Genes: Adsl, Paics, Gart, Atic, Ppat, Pfas, Uck1, Uck2, Uckl1

Subsystem: Purine synthesis